Cardiolipin Biosynthesis CL(18:0/16:1(9Z)/16:0/16:1(9Z)) (SMP0643374)

Organism: Rattus norvegicus
Category: Metabolite Pathway / Metabolic
Propagated by homology from SMP0212202

Description:
Cardiolipin (CL) is an important component of the inner mitochondrial membrane where it constitutes about 20% of the total lipid composition. It is essential for the optimal function of numerous enzymes that are involved in mitochondrial energy metabolism (Wikipedia). Cardiolipin biosynthesis occurs mainly in the mitochondria, but there also exists an alternative synthesis route for CDP-diacylglycerol that takes place in the endoplasmic reticulum. This second route may supplement this pathway. All membrane-localized enzymes are coloured dark green in the image. First, dihydroxyacetone phosphate (or glycerone phosphate) from glycolysis is used by the cytosolic enzyme glycerol-3-phosphate dehydrogenase [NAD(+)] to synthesize sn-glycerol 3-phosphate. Second, the mitochondrial outer membrane enzyme glycerol-3-phosphate acyltransferase esterifies an acyl-group to the sn-1 position of sn-glycerol 3-phosphate to form 1-acyl-sn-glycerol 3-phosphate (lysophosphatidic acid or LPA). Third, the enzyme 1-acyl-sn-glycerol-3-phosphate acyltransferase converts LPA into phosphatidic acid (PA or 1,2-diacyl-sn-glycerol 3-phosphate) by esterifying an acyl-group to the sn-2 position of the glycerol backbone. PA is then transferred to the inner mitochondrial membrane to continue cardiolipin synthesis. Fourth, magnesium-dependent phosphatidate cytidylyltransferase catalyzes the conversion of PA into CDP-diacylglycerol. Fifth, CDP-diacylglycerol--glycerol-3-phosphate 3-phosphatidyltransferase synthesizes phosphatidylglycerophosphate (PGP). Sixth, phosphatidylglycerophosphatase and protein-tyrosine phosphatase dephosphorylates PGP to form phosphatidylglycerol (PG). Last, cardiolipin synthase catalyzes the synthesis of cardiolipin by transferring a phosphatidyl group from a second CDP-diacylglycerol to PG. It requires a divalent metal cation cofactor.

References:
PMID 15057822, PMID 22673903, PMID 15489334, PMID 15632090